Propanoate metabolism in Serratia marcescens WW4
Subsystem of AGORA2 Serratia marcescens WW4, a genome-scale metabolic model of Serratia marcescens WW4, version 2.01. It holds 8 reactions and 14 genes.

1. Acetoacetyl Coenzyme A:Acetate Coa-Transferase, EC 6.2.1.16
   Acetoacetate + ATP + CoA → Acetoacetyl-CoA + AMP + Diphosphate  (cytosol)
   Genes: unknown gene and (SMWW4_RS03740 or SMWW4_RS16505 or SMWW4_RS14005 or SMWW4_RS12485 or SMWW4_RS16510)
   Rhea 16120; KEGG R01357; MetaNetX MNXR95136

2. methylisocitrate lyase, EC 4.1.3.30
   (2S,3R)-3-hydroxybutane-1,2,3-tricarboxylate ⇌ Pyruvate + Succinate  (cytosol)
   Genes: SMWW4_RS07370
   MetaNetX MNXR3442

3. 2-Oxobutanoate formate lyase, EC 2.3.1.54
   2-Oxobutanoate + CoA → Formate + Propanoyl-CoA  (cytosol)
   Genes: SMWW4_RS08560 or SMWW4_RS19080 or SMWW4_RS13290
   MetaNetX MNXR3938

4. 2-Methylcitrate Synthase, EC 2.3.3.5
   H2O + Oxaloacetate + Propanoyl-CoA → 2-methylcitrate(3-) + CoA + H+  (cytosol)
   Genes: SMWW4_RS07375
   Rhea 23783; KEGG R00931; MetaNetX MNXR101417

5. 2-methylcitrate dehydratase, EC 4.2.1.79
   2-methylcitrate(3-) → (Z)-but-2-ene-1,2,3-tricarboxylate + H2O  (cytosol)
   Genes: SMWW4_RS07380
   MetaNetX MNXR33677

6. Phosphate acetyltransferase, EC 2.3.1.8
   phosphate + Propanoyl-CoA → CoA + Propanoyl phosphate  (cytosol)
   Genes: SMWW4_RS17265
   MetaNetX MNXR4501

7. Propionate kinase, EC 2.7.2.1
   ADP + Propanoyl phosphate ⇌ ATP + Propionate  (cytosol)
   Genes: SMWW4_RS17260
   MetaNetX MNXR4375

8. Acetate Coenzyme A Ligase (ADP-Forming), EC 6.2.1.13
   ATP + CoA + Propionate → ADP + phosphate + Propanoyl-CoA  (cytosol)
   Genes: unknown gene and SMWW4_RS01590
   MetaNetX MNXR95221

Genes: SMWW4_RS03740, SMWW4_RS16505, SMWW4_RS14005, SMWW4_RS12485, SMWW4_RS16510, SMWW4_RS01590, SMWW4_RS07380, SMWW4_RS07370, SMWW4_RS07375, SMWW4_RS08560, SMWW4_RS19080, SMWW4_RS13290, SMWW4_RS17260, SMWW4_RS17265